Pyrimidine metabolism in Helicobacter pylori (strain Sat464)
Subsystem of Path2Models BMID000000142474, a genome-scale metabolic model of Helicobacter pylori (strain Sat464). It holds 38 reactions and 34 genes.
The model assigns no subsystems; reactions are grouped by the KEGG pathway of their KEGG reaction, so a group may be only a fragment of its pathway. Arrows are two-way because the pipeline did not curate directions.

1. ATP:UMP phosphotransferase (MNXR56029_i), EC 2.7.4.14, 2.7.4.22, 2.7.4.25, 2.7.4.4
   UDP + ADP <-> ATP + UMP(2-)  (intracellular)
   Genes: HPSAT_02895
   KEGG R00158

2. Uridine 5'-monophosphate phosphohydrolase (MNXR3875_i), EC 3.1.3.1, 3.1.3.2, 3.1.3.25, 3.1.3.31, 3.1.3.5, 3.1.4.16
   H2O + UMP(2-) <-> uridine + phosphate  (intracellular)
   Genes: HPSAT_04550
   KEGG R00963

3. orotidine-5'-phosphate carboxy-lyase (UMP-forming) (MNXR3967_i), EC 4.1.1.23
   H(+) + orotidine 5'-phosphate(3-) <-> CO(2) + UMP(2-)  (intracellular)
   Genes: HPSAT_00025
   KEGG R00965

4. (S)-dihydroorotate:fumarate oxidoreductase (MNXR9364_i), EC 1.3.98.1
   orotate + succinate(2-) <-> (S)-dihydroorotate + fumarate(2-)  (intracellular)
   Genes: HPSAT_02185
   KEGG R01867

5. (S)-dihydroorotate amidohydrolase (MNXR1576_i), EC 3.5.2.3
   H2O + (S)-dihydroorotate <-> H(+) + N-carbamoyl-L-aspartate(2-)  (intracellular)
   Genes: HPSAT_01330 or HPSAT_03900
   KEGG R01993

6. carbamoyl-phosphate:L-aspartate carbamoyltransferase (MNXR856_i), EC 2.1.3.2
   H(+) + N-carbamoyl-L-aspartate(2-) + phosphate <-> carbamoyl phosphate(2-) + L-aspartate(1-)  (intracellular)
   Genes: HPSAT_01820
   KEGG R01397

7. hydrogen-carbonate:L-glutamine amido-ligase (ADP-forming, carbamate-phosphorylating) (MNXR33037_i), EC 6.3.5.5
   H2O + 2 ATP + L-glutamine zwitterion + bicarbonate <-> 2 H(+) + carbamoyl phosphate(2-) + 2 ADP + L-glutamate + phosphate  (intracellular)
   Genes: HPSAT_04495 or HPSAT_05965
   KEGG R00575

8. UTP:L-glutamine amido-ligase (ADP-forming) (MNXR32700_i), EC 6.3.4.2
   2 H(+) + CTP(3-) + ADP + L-glutamate + phosphate <-> UTP (3-) + H2O + ATP + L-glutamine zwitterion  (intracellular)
   Genes: HPSAT_01730
   KEGG R00573

9. UTP:RNA uridylyltransferase (MNXR59158_i), EC 2.7.7.48, 2.7.7.52, 2.7.7.6
   diphosphate(3-) + A 3'-phosphopolynucleotide <-> UTP (3-) + A 3'-phosphopolynucleotide  (intracellular)
   Genes: HPSAT_02900 or HPSAT_05770 or HPSAT_06250
   KEGG R00443

10. polyribonucleotide:phosphate uridylyltransferase (MNXR59153_i), EC 2.7.7.8
   UDP + A 3'-phosphopolynucleotide <-> A 3'-phosphopolynucleotide + phosphate  (intracellular)
   Genes: HPSAT_05850
   KEGG R00438

11. CTP:RNA cytidylyltransferase (DNA-directed) (MNXR59157_i), EC 2.7.7.48, 2.7.7.6
   A 3'-phosphopolynucleotide + CTP(3-) <-> diphosphate(3-) + A 3'-phosphopolynucleotide  (intracellular)
   Genes: HPSAT_02900 or HPSAT_05770 or HPSAT_06250
   KEGG R00442

12. polyribonucleotide:phosphate cytidylyltransferase (MNXR59155_i), EC 2.7.7.8
   CDP + A 3'-phosphopolynucleotide <-> A 3'-phosphopolynucleotide + phosphate  (intracellular)
   Genes: HPSAT_05850
   KEGG R00440

13. Orotidine-5'-phosphate:diphosphate phospho-alpha-D-ribosyl-transferase (MNXR55810_i), EC 2.4.2.10
   orotate + 5-phosphoribosyl diphosphate <-> diphosphate(3-) + orotidine 5'-phosphate(3-)  (intracellular)
   Genes: HPSAT_06070
   KEGG R01870

14. Deoxycytidine triphosphate:DNA deoxynucleotidyltransferase (DNA-directed) (MNXR14584_i), EC 2.7.7.7
   diphosphate(3-) + DNA <-> dCTP(3-) + DNA  (intracellular)
   Genes: HPSAT_02130 or HPSAT_03225 or HPSAT_04260 or HPSAT_05930 or HPSAT_06015 or HPSAT_07020 or HPSAT_07070 or HPSAT_07470
   KEGG R00377

15. ATP:dCDP phosphotransferase (MNXR55764_i), EC 2.7.4.6
   H(+) + ATP + dCDP <-> dCTP(3-) + ADP  (intracellular)
   Genes: HPSAT_00975
   KEGG R02326

16. dCTP aminohydrolase (MNXR1475_i), EC 3.5.4.13, 3.5.4.14
   H(+) + H2O + dCTP(3-) <-> NH4(+) + dUTP(3-)  (intracellular)
   Genes: HPSAT_05165
   KEGG R02325

17. dUTP nucleotidohydrolase (MNXR1816_i), EC 3.6.1.19, 3.6.1.23
   H2O + dUTP(3-) <-> H(+) + diphosphate(3-) + dUMP  (intracellular)
   Genes: HPSAT_02405
   KEGG R02100

18. 5,10-methylenetetrahydrofolate,NADPH:dUMP C-methyltransferase (MNXR16754_i), EC 2.1.1.148
   H(+) + (6R)-5,10-methylenetetrahydrofolate + dUMP + NADPH <-> dTMP + NADP(+) + (6S)-5,6,7,8-tetrahydrofolate  (intracellular)
   Genes: HPSAT_07370
   KEGG R06613

19. ATP:dTMP phosphotransferase (MNXR55303_i), EC 2.7.4.12, 2.7.4.9
   dTDP + ADP <-> dTMP + ATP  (intracellular)
   Genes: HPSAT_07090
   KEGG R02094

20. Thymidylate 5'-phosphohydrolase (MNXR3878_i), EC 3.1.3.35, 3.1.3.5
   H2O + dTMP <-> thymidine + phosphate  (intracellular)
   Genes: HPSAT_04550
   KEGG R01569

21. NADPH:oxidized-thioredoxin oxidoreductase (MNXR5117_i), EC 1.6.4.5, 1.8.1.9
   H(+) + thioredoxin disulfide + NADPH <-> thioredoxin + NADP(+)  (intracellular)
   Genes: HPSAT_02640 or HPSAT_05610
   KEGG R02016

22. 2'-Deoxyuridine 5'-diphosphate:oxidized-thioredoxin 2'-oxidoreductase (MNXR55892_i), EC 1.17.4.1
   thioredoxin + UDP <-> thioredoxin disulfide + H2O + dUDP  (intracellular)
   Genes: HPSAT_03400 or HPSAT_05205
   KEGG R02018

23. ATP:dUDP phosphotransferase (MNXR55763_i), EC 2.7.4.6
   H(+) + ATP + dUDP <-> dUTP(3-) + ADP  (intracellular)
   Genes: HPSAT_00975
   KEGG R02331

24. ATP:dUMP phosphotransferase (MNXR56041_i), EC 2.7.4.14, 2.7.4.22, 2.7.4.25, 2.7.4.4, 2.7.4.9, 2.7.4.-
   dUDP + ADP <-> dUMP + ATP  (intracellular)
   Genes: HPSAT_07090
   KEGG R02098

25. 2'-Deoxycytidine diphosphate:oxidized-thioredoxin 2'-oxidoreductase (MNXR55890_i), EC 1.17.4.1
   thioredoxin + CDP <-> thioredoxin disulfide + H2O + dCDP  (intracellular)
   Genes: HPSAT_03400 or HPSAT_05205
   KEGG R02024

26. deoxythymidine triphosphate:DNA deoxynucleotidyltransferase (DNA-directed) (MNXR14585_i), EC 2.7.7.7
   diphosphate(3-) + DNA <-> dTTP(3-) + DNA  (intracellular)
   Genes: HPSAT_02130 or HPSAT_03225 or HPSAT_04260 or HPSAT_05930 or HPSAT_06015 or HPSAT_07020 or HPSAT_07070 or HPSAT_07470
   KEGG R00378

27. ATP:dTDP phosphotransferase (MNXR55761_i), EC 2.7.4.6
   H(+) + dTDP + ATP <-> dTTP(3-) + ADP  (intracellular)
   Genes: HPSAT_00975
   KEGG R02093

28. CTP aminohydrolase (MNXR1476_i), EC 3.5.4.13
   H(+) + H2O + CTP(3-) <-> UTP (3-) + NH4(+)  (intracellular)
   Genes: HPSAT_05165
   KEGG R00568

29. UTP:ammonia ligase (ADP-forming) (MNXR1317_i), EC 6.3.4.2
   2 H(+) + CTP(3-) + ADP + phosphate <-> UTP (3-) + NH4(+) + ATP  (intracellular)
   Genes: HPSAT_01730
   KEGG R00571

30. ATP:UDP phosphotransferase (MNXR55759_i), EC 2.7.4.6
   H(+) + UDP + ATP <-> UTP (3-) + ADP  (intracellular)
   Genes: HPSAT_00975
   KEGG R00156

31. (S)-dihydroorotate:quinone oxidoreductase (MNXR59294_i), EC 1.3.5.2
   orotate + a quinol <-> a quinone + (S)-dihydroorotate  (intracellular)
   Genes: HPSAT_02185
   KEGG R01868

32. (S)-dihydroorotate:NAD+ oxidoreductase (MNXR5700_i), EC 1.3.1.14, 1.3.3.2, 1.3.99.11
   H(+) + NADH(2-) + orotate <-> (S)-dihydroorotate + NAD(+)  (intracellular)
   Genes: HPSAT_02185
   KEGG R01869

33. ATP:CDP phosphotransferase (MNXR55760_i), EC 2.7.4.3, 2.7.4.6
   H(+) + CDP + ATP <-> CTP(3-) + ADP  (intracellular)
   Genes: HPSAT_00975
   KEGG R00570

34. Cytidine-5'-monophosphate phosphohydrolase (MNXR3877_i), EC 3.1.3.1, 3.1.3.2, 3.1.3.5
   H2O + CMP <-> cytidine + phosphate  (intracellular)
   Genes: HPSAT_04550
   KEGG R00511

35. 2'-Deoxycytidine 5'-monophosphate phosphohydrolase (MNXR3876_i), EC 3.1.3.-, 3.1.3.5
   H2O + dCMP(2-) <-> 2'-deoxycytidine + phosphate  (intracellular)
   Genes: HPSAT_04550
   KEGG R01664

36. deoxyuridine:orthophosphate 2-deoxy-D-ribosyltransferase (MNXR1813_i), EC 2.4.2.1, 2.4.2.2, 2.4.2.23, 2.4.2.4
   2'-deoxyuridine + phosphate <-> uracil + 2-deoxy-alpha-D-ribose 1-phosphate(2-)  (intracellular)
   Genes: HPSAT_05685
   KEGG R02484

37. 2',3'-Cyclic UMP 3'-nucleotidohydrolase (MNXR34_i), EC 3.1.4.16
   H2O + 2',3'-cyclic UMP <-> H(+) + 3'-UMP  (intracellular)
   Genes: HPSAT_00490
   KEGG R03538

38. 2',3'-Cyclic CMP 3'-nucleotidohydrolase (MNXR35_i), EC 3.1.4.16
   H2O + 2',3'-cyclic CMP <-> H(+) + 3'-CMP  (intracellular)
   Genes: HPSAT_00490
   KEGG R03929

Genes: HPSAT_03400, HPSAT_05205, HPSAT_02895, HPSAT_07370, HPSAT_04495, HPSAT_05965, HPSAT_01820, HPSAT_01330, HPSAT_03900, HPSAT_02185, HPSAT_06070, HPSAT_05850, HPSAT_02900, HPSAT_05770, HPSAT_06250, HPSAT_00975, HPSAT_05165, HPSAT_01730, HPSAT_04550, HPSAT_02640, HPSAT_05610, HPSAT_02130, HPSAT_03225, HPSAT_04260, HPSAT_05930, HPSAT_06015, HPSAT_07020, HPSAT_07070, HPSAT_07470, HPSAT_02405, HPSAT_07090, HPSAT_05685, HPSAT_00025, HPSAT_00490